Nicotinate and nicotinamide metabolism in [Clostridium] sp. CAG:343 (metagenomic species pangenome msp_0586)
Subsystem of Gut microbiome atlas model msp_0586, a genome-scale metabolic model of [Clostridium] sp. CAG:343 (metagenomic species pangenome msp_0586). It holds 10 reactions.
The model file names no subsystems; reactions are grouped by the subsystem or pathway that their identifiers have in BiGG, VMH, KEGG or MetaCyc, so a group may be only a fragment of its pathway.

1. NAD+ phosphohydrolase, EC 3.6.1.22, 3.6.1.9
   H2O + NAD -> AMP + Nicotinamide ribonucleotide  (cytosol)

2. ATP:nicotinamide-nucleotide adenylyltransferase, EC 2.7.7.1, 2.7.7.18
   ATP + Nicotinamide ribonucleotide <-> NAD + PPi  (cytosol)

3. Nicotinamide ribonucleotide phosphohydrolase, EC 3.1.3.5
   H2O + Nicotinamide ribonucleotide -> Phosphate + H+ + N-Ribosylnicotinamide  (cytosol)

4. N-Ribosylnicotinamide ribohydrolase, EC 3.2.2.1
   H2O + N-Ribosylnicotinamide -> H+ + D-Ribose + Nicotinamide  (cytosol)

5. Deamino-NAD+:ammonia ligase (AMP-forming), EC 6.3.1.5
   ATP + NH3 + Deamido-NAD -> NAD + PPi + AMP  (cytosol)

6. Deamido-NAD+:L-glutamine amido-ligase (AMP-forming), EC 6.3.5.1
   H2O + ATP + L-Glutamine + Deamido-NAD -> NAD + PPi + AMP + L-Glutamate  (cytosol)

7. Nicotinate D-ribonucleotide:pyrophosphate phosphoribosyltransferase, EC 2.4.2.11
   PPi + Nicotinate ribonucleotide <-> H+ + PRPP + Niacin  (cytosol)

8. Deamino-NAD+ nucleotidohydrolase, EC 3.6.1.9, 3.6.1.22
   H2O + Deamido-NAD -> AMP + Nicotinate ribonucleotide  (cytosol)

9. ATP:nicotinamide-nucleotide adenylyltransferase, EC 2.7.7.1, 2.7.7.18
   ATP + Nicotinate ribonucleotide <-> PPi + Deamido-NAD  (cytosol)

10. Nicotinate D-ribonucleotide phosphohydrolase, EC 3.1.3.5
   H2O + Nicotinate ribonucleotide -> Phosphate + H+ + Nicotinate D-ribonucleoside  (cytosol)